One subsystem of AGORA2 Staphylococcus aureus ST228 16035, a genome-scale metabolic model of Staphylococcus aureus ST228 16035, version 2.01: 3 reactions and 1 gene.

- 4-Hydroxymethylsalicylate + 2 H+ + NADH + O2 → 4-Hydroxymethylcatechol + CO2 + H2O + NAD+ in the cytosol. salicylate,NADH:oxygen oxidoreductase (EC 1.14.13.1), encoded by Staphylococcus_aureus_ST228_16035__.RAST.CDS.2153.
- 2 H+ + m-Cresotic acid + NADH + O2 → 4-Methylcatechol + CO2 + H2O + NAD+ in the cytosol. salicylate,NADH:oxygen oxidoreductase (EC 1.14.13.1), encoded by Staphylococcus_aureus_ST228_16035__.RAST.CDS.2153.
- 3-Methylsalicylate + 2 H+ + NADH + O2 → 3-Methylcatechol + CO2 + H2O + NAD+ in the cytosol. salicylate,NADH:oxygen oxidoreductase (EC 1.14.13.1), encoded by Staphylococcus_aureus_ST228_16035__.RAST.CDS.2153.

Subsystem: Naphthalene degradation